Biosynthesis of cofactors - Acetobacter ascendens (part 2 of 2)
KEGG pathway aasc01240
Organism: Acetobacter ascendens (Prokaryotes > Bacteria > Alphaproteobacteria > Acetobacter)
Projected from a reference pathway through KEGG orthologs, so not all of it need apply to this organism.

Riboflavin biosynthesis, plants and bacteria, GTP => riboflavin/FMN/FAD (module M00125, partly present):
Step 1: GTP => 2,5-Diamino-6-(5-phospho-D-ribosylamino)pyrimidin-4(3H)-one. GTP + 4 H2O <=> Formate + 2,5-Diamino-6-(5-phospho-D-ribosylamino)pyrimidin-4(3H)-one + 2 Orthophosphate (R00425, EC 3.5.4.25). Catalysed by 3,4-dihydroxy 2-butanone 4-phosphate synthase / GTP cyclohydrolase II: A4S02_07390.
Step 2: 2,5-Diamino-6-(5-phospho-D-ribosylamino)pyrimidin-4(3H)-one => 5-Amino-6-(5'-phosphoribosylamino)uracil. 2,5-Diamino-6-(5-phospho-D-ribosylamino)pyrimidin-4(3H)-one + H2O <=> 5-Amino-6-(5'-phosphoribosylamino)uracil + Ammonia (R03459, EC 3.5.4.26). Catalysed by diaminohydroxyphosphoribosylaminopyrimidine deaminase / 5-amino-6-(5-phosphoribosylamino)uracil reductase: A4S02_07400.
Step 3: 5-Amino-6-(5'-phosphoribosylamino)uracil => 5-Amino-6-(5'-phospho-D-ribitylamino)uracil. 5-Amino-6-(5'-phospho-D-ribitylamino)uracil + NADP+ <=> 5-Amino-6-(5'-phosphoribosylamino)uracil + NADPH + H+ (R03458, EC 1.1.1.193). Catalysed by diaminohydroxyphosphoribosylaminopyrimidine deaminase / 5-amino-6-(5-phosphoribosylamino)uracil reductase: A4S02_07400.
Step 4: 5-Amino-6-(5'-phospho-D-ribitylamino)uracil => 5-Amino-6-(1-D-ribitylamino)uracil. Reaction R07280. No gene is listed for this step.
Step 5: New starting compound: D-Ribulose 5-phosphate => L-3,4-Dihydroxybutan-2-one 4-phosphate. D-Ribulose 5-phosphate <=> L-3,4-Dihydroxybutan-2-one 4-phosphate + Formate (R07281, EC 4.1.99.12). Catalysed by 3,4-dihydroxy 2-butanone 4-phosphate synthase / GTP cyclohydrolase II: A4S02_07390.
Step 6: 5-Amino-6-(1-D-ribitylamino)uracil + L-3,4-Dihydroxybutan-2-one 4-phosphate => 6,7-Dimethyl-8-(D-ribityl)lumazine. 5-Amino-6-(1-D-ribitylamino)uracil + L-3,4-Dihydroxybutan-2-one 4-phosphate <=> 6,7-Dimethyl-8-(D-ribityl)lumazine + 2 H2O + Orthophosphate (R04457, EC 2.5.1.78). Catalysed by 6,7-dimethyl-8-ribityllumazine synthase: A4S02_07385.
Step 7: 6,7-Dimethyl-8-(D-ribityl)lumazine => Riboflavin. 2 6,7-Dimethyl-8-(D-ribityl)lumazine <=> Riboflavin + 5-Amino-6-(1-D-ribitylamino)uracil (R00066, EC 2.5.1.9). Catalysed by riboflavin synthase: A4S02_07395.
Step 8: Riboflavin => FMN. ATP + Riboflavin <=> ADP + FMN (R00549, EC 2.7.1.26). Catalysed by riboflavin kinase / FMN adenylyltransferase: A4S02_01730.
Step 9: FMN => FAD. ATP + FMN <=> Diphosphate + FAD (R00161, EC 2.7.7.2). Catalysed by riboflavin kinase / FMN adenylyltransferase: A4S02_01730.

De novo pyrimidine biosynthesis, glutamine (+ PRPP) => UMP (module M00051, partly present):
Step 1: L-Glutamine => Carbamoyl phosphate. 2 ATP + L-Glutamine + HCO3- + H2O <=> 2 ADP + Orthophosphate + L-Glutamate + Carbamoyl phosphate (R00575, EC 6.3.5.5). Catalysed by carbamoyl-phosphate synthase large subunit: A4S02_02890; carbamoyl-phosphate synthase small subunit: A4S02_02895.
Step 2: Carbamoyl phosphate => N-Carbamoyl-L-aspartate. Carbamoyl phosphate + L-Aspartate <=> Orthophosphate + N-Carbamoyl-L-aspartate (R01397, EC 2.1.3.2). Catalysed by aspartate carbamoyltransferase catalytic subunit: A4S02_01830.
Step 3: N-Carbamoyl-L-aspartate => (S)-Dihydroorotate. (S)-Dihydroorotate + H2O <=> N-Carbamoyl-L-aspartate (R01993, EC 3.5.2.3). Catalysed by dihydroorotase: A4S02_01825, A4S02_12720.
Step 4: (S)-Dihydroorotate => Orotate. (S)-Dihydroorotate + Fumarate <=> Orotate + Succinate (R01867, EC 1.3.98.1). Catalysed by dihydroorotate dehydrogenase (fumarate): A4S02_05460. Alternatively: (S)-Dihydroorotate + Quinone <=> Orotate + Hydroquinone (R01868, EC 1.3.5.2). Catalysed by dihydroorotate dehydrogenase: A4S02_11285.
Step 5: Orotate + 5-Phospho-alpha-D-ribose 1-diphosphate => Orotidine 5'-phosphate. Orotidine 5'-phosphate + Diphosphate <=> Orotate + 5-Phospho-alpha-D-ribose 1-diphosphate (R01870, EC 2.4.2.10). Catalysed by orotate phosphoribosyltransferase: A4S02_03285.
Step 6: Orotidine 5'-phosphate => UMP. Orotidine 5'-phosphate <=> UMP + CO2 (R00965, EC 4.1.1.23). Catalysed by orotidine-5'-phosphate decarboxylase: A4S02_09205.

Thiamine biosynthesis, prokaryotes, AIR (+ DXP/glycine) => TMP/TPP (module M00895, partly present):
Step 1: Sulfur-carrier protein => Adenylyl-[sulfur-carrier protein]. Reaction R07459. No gene is listed for this step.
Step 2: Adenylyl-[sulfur-carrier protein] => Thiocarboxy-[sulfur-carrier protein]. Reaction R07461. No gene is listed for this step.
Step 3: New starting compound: Glycine => Iminoglycine. Glycine + Oxygen <=> Iminoglycine + Hydrogen peroxide (R07463, EC 1.4.3.19). Catalysed by glycine oxidase: A4S02_03455.
Step 4: 1-Deoxy-D-xylulose 5-phosphate + Iminoglycine + Thiocarboxy-[sulfur-carrier protein] => 2-[(2R,5Z)-2-Carboxy-4-methylthiazol-5(2H)-ylidene]ethyl phosphate. 1-Deoxy-D-xylulose 5-phosphate + Iminoglycine + Thiocarboxy-[sulfur-carrier protein] <=> 2-[(2R,5Z)-2-Carboxy-4-methylthiazol-5(2H)-ylidene]ethyl phosphate + Sulfur-carrier protein + 2 H2O (R10247, EC 2.8.1.10). Catalysed by thiazole synthase: A4S02_03465.
Step 5: 2-[(2R,5Z)-2-Carboxy-4-methylthiazol-5(2H)-ylidene]ethyl phosphate => 2-(2-Carboxy-4-methylthiazol-5-yl)ethyl phosphate. Reaction R09977. No gene is listed for this step.
Step 6: New starting compound: Aminoimidazole ribotide => 4-Amino-2-methyl-5-(phosphooxymethyl)pyrimidine. Aminoimidazole ribotide + S-Adenosyl-L-methionine <=> 4-Amino-2-methyl-5-(phosphooxymethyl)pyrimidine + 5'-Deoxyadenosine + L-Methionine + Formate + CO (R03472, EC 4.1.99.17). Catalysed by phosphomethylpyrimidine synthase: A4S02_13240.
Step 7: 4-Amino-2-methyl-5-(phosphooxymethyl)pyrimidine => 4-Amino-5-hydroxymethyl-2-methylpyrimidine diphosphate. ATP + 4-Amino-2-methyl-5-(phosphooxymethyl)pyrimidine <=> ADP + 4-Amino-5-hydroxymethyl-2-methylpyrimidine diphosphate (R04509, EC 2.7.4.7). Catalysed by hydroxymethylpyrimidine/phosphomethylpyrimidine kinase: A4S02_04670.
Step 8: 4-Amino-5-hydroxymethyl-2-methylpyrimidine diphosphate + 2-(2-Carboxy-4-methylthiazol-5-yl)ethyl phosphate => Thiamin monophosphate. 4-Amino-5-hydroxymethyl-2-methylpyrimidine diphosphate + 2-(2-Carboxy-4-methylthiazol-5-yl)ethyl phosphate <=> Thiamin monophosphate + Diphosphate + CO2 (R10712, EC 2.5.1.3). Catalysed by thiamine-phosphate pyrophosphorylase: A4S02_03470, A4S02_11230.
Step 9: Thiamin monophosphate => Thiamin diphosphate. ATP + Thiamin monophosphate <=> ADP + Thiamin diphosphate (R00617, EC 2.7.4.16). Catalysed by thiamine-monophosphate kinase: A4S02_04230.

Ubiquinone biosynthesis, prokaryotes, chorismate (+ polyprenyl-PP) => ubiquinol (module M00117, partly present):
Step 1: Chorismate <=> 4-Hydroxybenzoate. Reaction R01302. No gene is listed for this step.
Step 2: 4-Hydroxybenzoate + all-trans-Polyprenyl diphosphate => 4-Hydroxy-3-polyprenylbenzoate. all-trans-Polyprenyl diphosphate + 4-Hydroxybenzoate <=> 4-Hydroxy-3-polyprenylbenzoate + Diphosphate (R05000, EC 2.5.1.39). Catalysed by 4-hydroxybenzoate polyprenyltransferase: A4S02_06845.
Step 3: 4-Hydroxy-3-polyprenylbenzoate => 2-Polyprenylphenol. Reaction R04985. No gene is listed for this step.
Step 4: 2-Polyprenylphenol => 2-Polyprenyl-6-hydroxyphenol. Reaction R08768. No gene is listed for this step.
Step 5: 2-Polyprenyl-6-hydroxyphenol => 2-Polyprenyl-6-methoxyphenol. 2-Polyprenyl-6-hydroxyphenol + S-Adenosyl-L-methionine <=> 2-Polyprenyl-6-methoxyphenol + S-Adenosyl-L-homocysteine (R08769, EC 2.1.1.222). Catalysed by 2-polyprenyl-6-hydroxyphenyl methylase / 3-demethylubiquinone-9 3-methyltransferase: A4S02_03585.
Step 6: 2-Polyprenyl-6-methoxyphenol => 2-Methoxy-6-all-trans-polyprenyl-1,4-benzoquinol. 2-Polyprenyl-6-methoxyphenol + Oxygen <=> 2-Methoxy-6-all-trans-polyprenyl-1,4-benzoquinol + H2O (R12658, EC 1.14.13.-). Catalysed by 2-octaprenyl-6-methoxyphenol hydroxylase: A4S02_07080.
Step 7: 2-Methoxy-6-all-trans-polyprenyl-1,4-benzoquinol => 5-Methoxy-2-methyl-3-(all-trans-polyprenyl)benzene-1,4-diol. S-Adenosyl-L-methionine + 2-Methoxy-6-all-trans-polyprenyl-1,4-benzoquinol <=> S-Adenosyl-L-homocysteine + 5-Methoxy-2-methyl-3-(all-trans-polyprenyl)benzene-1,4-diol (R09737, EC 2.1.1.201). Catalysed by demethylmenaquinone methyltransferase / 2-methoxy-6-polyprenyl-1,4-benzoquinol methylase: A4S02_04145.
Step 8: 5-Methoxy-2-methyl-3-(all-trans-polyprenyl)benzene-1,4-diol => 3-Demethylubiquinol. Reaction R12067. No gene is listed for this step.
Step 9: 3-Demethylubiquinol => Ubiquinol. S-Adenosyl-L-methionine + 3-Demethylubiquinol <=> S-Adenosyl-L-homocysteine + Ubiquinol (R12657, EC 2.1.1.64). Catalysed by 2-polyprenyl-6-hydroxyphenyl methylase / 3-demethylubiquinone-9 3-methyltransferase: A4S02_03585.

Pyridoxal phosphate biosynthesis, erythrose-4P => pyridoxal-P (module M00124, partly present):
Step 1: D-Erythrose 4-phosphate <=> 4-Phospho-D-erythronate. Reaction R01825. No gene is listed for this step.
Step 2: 4-Phospho-D-erythronate <=> 2-Oxo-3-hydroxy-4-phosphobutanoate. Reaction R04210. No gene is listed for this step.
Step 3: 2-Oxo-3-hydroxy-4-phosphobutanoate <=> O-Phospho-4-hydroxy-L-threonine. O-Phospho-4-hydroxy-L-threonine + 2-Oxoglutarate <=> 2-Oxo-3-hydroxy-4-phosphobutanoate + L-Glutamate (R05085, EC 2.6.1.52). Catalysed by phosphoserine aminotransferase: A4S02_12315.
Step 4: O-Phospho-4-hydroxy-L-threonine => 2-Amino-3-oxo-4-phosphonooxybutyrate. O-Phospho-4-hydroxy-L-threonine + NAD+ <=> 2-Amino-3-oxo-4-phosphonooxybutyrate + NADH + H+ (R05681, EC 1.1.1.262). Catalysed by 4-hydroxythreonine-4-phosphate dehydrogenase: A4S02_09225.
Step 5: 2-Amino-3-oxo-4-phosphonooxybutyrate => 3-Amino-2-oxopropyl phosphate. 2-Amino-3-oxo-4-phosphonooxybutyrate <=> 3-Amino-2-oxopropyl phosphate + CO2 (R07406, EC 1.1.1.262). Catalysed by 4-hydroxythreonine-4-phosphate dehydrogenase: A4S02_09225.
Step 6: 3-Amino-2-oxopropyl phosphate => Pyridoxine phosphate. 3-Amino-2-oxopropyl phosphate + 1-Deoxy-D-xylulose 5-phosphate <=> Pyridoxine phosphate + Orthophosphate + 2 H2O (R05838, EC 2.6.99.2). Catalysed by pyridoxine 5-phosphate synthase: A4S02_09230.
Step 7: Pyridoxine phosphate => Pyridoxal phosphate. Pyridoxine phosphate + Oxygen <=> Hydrogen peroxide + Pyridoxal phosphate (R00278, EC 1.4.3.5). Catalysed by pyridoxamine 5'-phosphate oxidase: A4S02_03710.

NAD biosynthesis, aspartate => quinolinate => NAD (module M00115, partly present):
Step 1: L-Aspartate => Iminoaspartate. Reaction R00481 or R07410 or R07407. No gene is listed for this step.
Step 2: Iminoaspartate => Quinolinate. Quinolinate + 2 H2O + Orthophosphate <=> Iminoaspartate + Glycerone phosphate (R04292, EC 2.5.1.72). Catalysed by quinolinate synthase: A4S02_08220.
Step 3: Quinolinate => Nicotinate D-ribonucleotide. Nicotinate D-ribonucleotide + Diphosphate + CO2 <=> Quinolinate + 5-Phospho-alpha-D-ribose 1-diphosphate (R03348, EC 2.4.2.19). Catalysed by nicotinate-nucleotide pyrophosphorylase (carboxylating): A4S02_08215.
Step 4: Nicotinate D-ribonucleotide => Deamino-NAD+. ATP + Nicotinate D-ribonucleotide <=> Diphosphate + Deamino-NAD+ (R03005, EC 2.7.7.18). Catalysed by nicotinate-nucleotide adenylyltransferase: A4S02_10285.
Step 5: Deamino-NAD+ => NAD+. ATP + Deamino-NAD+ + L-Glutamine + H2O <=> AMP + Diphosphate + NAD+ + L-Glutamate (R00257, EC 6.3.5.1). Catalysed by NAD+ synthase (glutamine-hydrolysing): A4S02_12070.

Pantothenate biosynthesis, valine/L-aspartate => pantothenate (module M00119, partly present):
Step 1: L-Valine <=> 3-Methyl-2-oxobutanoic acid. L-Valine + 2-Oxoglutarate <=> 3-Methyl-2-oxobutanoic acid + L-Glutamate (R01214, EC 2.6.1.42). Catalysed by branched-chain amino acid aminotransferase: A4S02_07890, A4S02_08915.
Step 2: 3-Methyl-2-oxobutanoic acid => 2-Dehydropantoate. 5,10-Methylenetetrahydrofolate + 3-Methyl-2-oxobutanoic acid + H2O <=> Tetrahydrofolate + 2-Dehydropantoate (R01226, EC 2.1.2.11). Catalysed by 3-methyl-2-oxobutanoate hydroxymethyltransferase: A4S02_02230.
Step 3: 2-Dehydropantoate => (R)-Pantoate. (R)-Pantoate + NADP+ <=> 2-Dehydropantoate + NADPH + H+ (R02472, EC 1.1.1.169). Catalysed by 2-dehydropantoate 2-reductase: A4S02_04360, A4S02_09350.
Step 4: New starting compound: L-Aspartate => beta-Alanine. Reaction R00489. No gene is listed for this step.
Step 5: (R)-Pantoate + beta-Alanine => Pantothenate. ATP + (R)-Pantoate + beta-Alanine <=> AMP + Diphosphate + Pantothenate (R02473, EC 6.3.2.1). Catalysed by pantoate--beta-alanine ligase: A4S02_07905.

C1-unit interconversion, prokaryotes (module M00140, partly present):
Step 1: Tetrahydrofolate => 5,10-Methylenetetrahydrofolate. 5,10-Methylenetetrahydrofolate + Glycine + H2O <=> Tetrahydrofolate + L-Serine (R00945, EC 2.1.2.1). Catalysed by glycine hydroxymethyltransferase: glyA (A4S02_07820).
Step 2: 5,10-Methylenetetrahydrofolate <=> 5,10-Methenyltetrahydrofolate. 5,10-Methylenetetrahydrofolate + NADP+ <=> 5,10-Methenyltetrahydrofolate + NADPH (R01220, EC 1.5.1.5). Catalysed by methylenetetrahydrofolate dehydrogenase (NADP+) / methenyltetrahydrofolate cyclohydrolase: A4S02_11415.
Step 3: 5,10-Methenyltetrahydrofolate <=> 10-Formyltetrahydrofolate. 5,10-Methenyltetrahydrofolate + H2O <=> 10-Formyltetrahydrofolate + H+ (R01655, EC 3.5.4.9). Catalysed by methylenetetrahydrofolate dehydrogenase (NADP+) / methenyltetrahydrofolate cyclohydrolase: A4S02_11415.
Step 4: 10-Formyltetrahydrofolate => Tetrahydrofolate. Reaction R00943. No gene is listed for this step.

Further reactions:
Demethylmenaquinol => Menaquinol. Demethylmenaquinol + S-Adenosyl-L-methionine <=> Menaquinol + S-Adenosyl-L-homocysteine (R09736, EC 2.1.1.163). Catalysed by demethylmenaquinone methyltransferase / 2-methoxy-6-polyprenyl-1,4-benzoquinol methylase: A4S02_04145.
Coproporphyrin III => Fe-coproporphyrin III. Fe-coproporphyrin III + 2 H+ <=> Coproporphyrin III + Fe2+ (R11329, EC 4.99.1.9). Catalysed by protoporphyrin/coproporphyrin ferrochelatase: A4S02_13130.
Glycine => 5-Aminolevulinate. Succinyl-CoA + Glycine <=> 5-Aminolevulinate + CoA + CO2 (R00830, EC 2.3.1.37). Catalysed by 5-aminolevulinate synthase: A4S02_12400.
Sirohydrochlorin => Siroheme. Siroheme + 2 H+ <=> Fe2+ + Sirohydrochlorin (R02864, EC 4.99.1.4). Catalysed by uroporphyrin-III C-methyltransferase / precorrin-2 dehydrogenase / sirohydrochlorin ferrochelatase: A4S02_09310.
7,8-Dihydroneopterin => 6-(Hydroxymethyl)-7,8-dihydropterin. 7,8-Dihydroneopterin <=> Glycolaldehyde + 6-(Hydroxymethyl)-7,8-dihydropterin (R03504, EC 4.1.2.25). Catalysed by 7,8-dihydroneopterin aldolase/epimerase/oxygenase: A4S02_12480.
6-(Hydroxymethyl)-7,8-dihydropterin => Dihydropteroate. 6-(Hydroxymethyl)-7,8-dihydropterin + 4-Aminobenzoate <=> Dihydropteroate + H2O (R03066, EC 2.5.1.15). Catalysed by dihydropteroate synthase: A4S02_11885.
6-Hydroxymethyl-7,8-dihydropterin diphosphate => Dihydropteroate. 6-Hydroxymethyl-7,8-dihydropterin diphosphate + 4-Aminobenzoate <=> Diphosphate + Dihydropteroate (R03067, EC 2.5.1.15). Catalysed by dihydropteroate synthase: A4S02_11885.
Dihydropteroate => Dihydrofolate. ATP + Dihydropteroate + L-Glutamate <=> ADP + Orthophosphate + Dihydrofolate (R02237, EC 6.3.2.12, 6.3.2.17). Catalysed by dihydrofolate synthase / folylpolyglutamate synthase: A4S02_11845.
D-Glucose 1-phosphate => UDP-glucose. UTP + D-Glucose 1-phosphate <=> Diphosphate + UDP-glucose (R00289, EC 2.7.7.9). Catalysed by UTP--glucose-1-phosphate uridylyltransferase: A4S02_03540.
UDP-glucose => UDP-glucuronate. UDP-glucose + H2O + 2 NAD+ <=> UDP-glucuronate + 2 NADH + 2 H+ (R00286, EC 1.1.1.22). Catalysed by UDPglucose 6-dehydrogenase: A4S02_07060.
3-Aminopropanal => beta-Alanine. 3-Aminopropanal + NAD+ + H2O <=> beta-Alanine + NADH + H+ (R00904, EC 1.2.1.3). Catalysed by aldehyde dehydrogenase (NAD+): A4S02_08160.
8-Amino-7-(carboxyamino)nonanoate => Dethiobiotin. 8-Amino-7-(carboxyamino)nonanoate + ATP <=> Dethiobiotin + ADP + Orthophosphate (R12934, EC 6.3.3.3). Catalysed by dethiobiotin synthetase: A4S02_03420.
Chorismate => 4-Amino-4-deoxychorismate. Chorismate + L-Glutamine <=> 4-Amino-4-deoxychorismate + L-Glutamate (R01716, EC 2.6.1.85). Catalysed by para-aminobenzoate synthetase component I: A4S02_07895.
Phylloquinone => Phylloquinol. Phylloquinone + NADH + H+ <=> Phylloquinol + NAD+ (R03816, EC 1.6.5.2). Catalysed by NAD(P)H dehydrogenase (quinone): A4S02_07420.
Heme => Heme O. Heme + H2O + trans,trans-Farnesyl diphosphate <=> Heme O + Diphosphate (R07411, EC 2.5.1.141). Catalysed by heme o synthase: A4S02_06620.
GTP => 7,8-Dihydroneopterin 3'-triphosphate. GTP + H2O <=> 7,8-Dihydroneopterin 3'-triphosphate + Formate (R00424, EC 3.5.4.16). Catalysed by GTP cyclohydrolase IA: A4S02_07315.
7,8-Dihydroneopterin 3'-triphosphate => 6-Pyruvoyltetrahydropterin. 7,8-Dihydroneopterin 3'-triphosphate <=> 6-Pyruvoyltetrahydropterin + Triphosphate (R04286, EC 4.2.3.12). Catalysed by 6-pyruvoyltetrahydropterin/6-carboxytetrahydropterin synthase: A4S02_03735.
4-Methyl-5-(2-phosphooxyethyl)thiazole + 4-Amino-5-hydroxymethyl-2-methylpyrimidine diphosphate => Thiamin monophosphate. 4-Amino-5-hydroxymethyl-2-methylpyrimidine diphosphate + 4-Methyl-5-(2-phosphooxyethyl)thiazole <=> Diphosphate + Thiamin monophosphate (R03223, EC 2.5.1.3). Catalysed by thiamine-phosphate pyrophosphorylase: A4S02_03470, A4S02_11230.
Menaquinone => Menaquinol. Menaquinone + H+ + NADH <=> Menaquinol + NAD+ (R02964, EC 1.6.5.2). Catalysed by NAD(P)H dehydrogenase (quinone): A4S02_07420.
NAD+ => NADP+. ATP + NAD+ <=> ADP + NADP+ (R00104, EC 2.7.1.23). Catalysed by NAD+ kinase: A4S02_08030.
Tetrahydrofolate <=> THF-L-glutamate. ATP + Tetrahydrofolate + L-Glutamate <=> ADP + Orthophosphate + THF-L-glutamate (R00942, EC 6.3.2.17). Catalysed by dihydrofolate synthase / folylpolyglutamate synthase: A4S02_11845.
UDP-glucuronate <=> UDP-D-galacturonate (R01385, EC 5.1.3.6). Catalysed by UDP-glucuronate 4-epimerase: A4S02_13775.
4-Amino-5-hydroxymethyl-2-methylpyrimidine => 4-Amino-2-methyl-5-(phosphooxymethyl)pyrimidine. ATP + 4-Amino-5-hydroxymethyl-2-methylpyrimidine <=> ADP + 4-Amino-2-methyl-5-(phosphooxymethyl)pyrimidine (R03471, EC 2.7.1.49). Catalysed by hydroxymethylpyrimidine/phosphomethylpyrimidine kinase: A4S02_04670.
Enzyme N6-(dihydrolipoyl)lysine <=> Enzyme N6-(lipoyl)lysine. Enzyme N6-(dihydrolipoyl)lysine + NAD+ <=> Enzyme N6-(lipoyl)lysine + NADH + H+ (R07618, EC 1.8.1.4). Catalysed by dihydrolipoyl dehydrogenase: A4S02_01880, A4S02_04045.
L-Methionine => S-Adenosyl-L-methionine. Orthophosphate + Diphosphate + S-Adenosyl-L-methionine <=> ATP + L-Methionine + H2O (R00177, EC 2.5.1.6). Catalysed by S-adenosylmethionine synthetase: A4S02_11120.
Nicotinamide => Nicotinate. Nicotinamide + H2O <=> Nicotinate + Ammonia (R01268, EC 3.5.1.19). Catalysed by nicotinamidase/pyrazinamidase: A4S02_07735.
Nicotinate => Nicotinate D-ribonucleotide. Nicotinate D-ribonucleotide + Diphosphate + ADP + Orthophosphate <=> Nicotinate + 5-Phospho-alpha-D-ribose 1-diphosphate + ATP + H2O + H+ (R01724, EC 6.3.4.21). Catalysed by nicotinate phosphoribosyltransferase: A4S02_07720.
Cob(I)alamin => Cobamide coenzyme. ATP + Cob(I)alamin <=> Triphosphate + Cobamide coenzyme (R01492, EC 2.5.1.17). Catalysed by cob(I)alamin adenosyltransferase: A4S02_01615; cob(I)alamin adenosyltransferase: A4S02_00510.
L-Cysteine => [Enzyme]-S-sulfanylcysteine. [Enzyme]-cysteine + L-Cysteine <=> [Enzyme]-S-sulfanylcysteine + L-Alanine (R07460, EC 2.8.1.7). Catalysed by cysteine desulfurase: A4S02_11815, A4S02_11820.
Reduced FMN => Dimethylbenzimidazole. Reduced FMN + Oxygen <=> Dimethylbenzimidazole + D-Erythrose 4-phosphate + H2O (R09083, EC 1.13.11.79). Catalysed by 5,6-dimethylbenzimidazole synthase: A4S02_00520.
THF-polyglutamate <=> THF-polyglutamate. ATP + THF-polyglutamate(n) + L-Glutamate <=> ADP + Orthophosphate + THF-polyglutamate(n+1) (R04241, EC 6.3.2.17). Catalysed by dihydrofolate synthase / folylpolyglutamate synthase: A4S02_11845.

Other genes on the map:
A4S02_01230: 2-amino-4-hydroxy-6-hydroxymethyldihydropteridine diphosphokinase [K00950; EC 2.7.6.3]

Modules complete in this genome:
Adenine ribonucleotide biosynthesis, IMP => ADP,ATP (M00049)
Pyrimidine ribonucleotide biosynthesis, UMP => UDP/UTP,CDP/CTP (M00052)
Glutathione biosynthesis, glutamate => glutathione (M00118)
Coenzyme A biosynthesis, pantothenate => CoA (M00120)
Cobalamin biosynthesis, cobyrinate a,c-diamide => cobalamin (M00122)
Biotin biosynthesis, pimeloyl-ACP/CoA => biotin (M00123)
Pimeloyl-ACP biosynthesis, BioC-BioH pathway, malonyl-ACP => pimeloyl-ACP (M00572)
Lipoic acid biosynthesis, plants and bacteria, octanoyl-ACP => dihydrolipoyl-E2/H (M00881)
Molybdenum cofactor biosynthesis, GTP => molybdenum cofactor (M00880)
